Generic genome-scale metabolic model of Homo sapiens (QuantitativeBiology/ai-hackathon-humangem), a genome-scale metabolic model of Homo sapiens: subsystems with one or two reactions

Alkaloids biosynthesis
- ecgonine <=> Pseudoecgonine in the endoplasmic reticulum. Ecgonine Isomerase, Endoplasmatic Reticulum, no gene assigned. PMID 8572717.
- ATP + CoA + H+ + Pseudoecgonine => AMP + PPi + pseudoecgonyl-CoA in the endoplasmic reticulum. pseudoecgonine-CoA transferase, endoplasmatic reticulum, no gene assigned. PMID 8572717.

Vitamin C metabolism
- D-glucurono-6,3-lactone + 2 H2O + NAD+ => D-glucarate + 3 H+ + NADH in the mitochondria. D-Glucuronolactone:NAD+ Oxidoreductase, Mitochondrial (EC 1.2.1.88), encoded by ALDH2 or ALDH1B1 or ALDH4A1. PMID 3779687.
- monodehydroascorbate => dehydroascorbic acid + H+ in the cytosol. prostaglandin-F synthase (monodehydroascorbate) (EC 1.1.1.188), no gene assigned. PMID 11160563.

Fatty acid desaturation (odd-chain)
- H+ + heptadecanoyl-CoA + NADPH + O2 => (10Z)-heptadecenoyl-CoA + 2 H2O + NADP+ in the cytosol. stearoyl-CoA 9-desaturase (heptadecanoyl-CoA) (EC 1.14.19.1), encoded by SCD or SCD5.
- H+ + heptadecanoyl-CoA + NADPH + O2 => 9-heptadecenoyl-CoA + 2 H2O + NADP+ in the cytosol. stearoyl-CoA 9-desaturase (heptadecanoyl-CoA) (EC 1.14.19.1), encoded by SCD or SCD5.

Urea cycle
- 4-aminobutanal <=> 1-pyrroline + H2O in the cytosol. 4-aminobutanal to 1-pyrroline conversion, no gene assigned. PMID 10047787, 7040832.

Beta oxidation of odd-chain fatty acids (peroxisomal)
- 10 CoA + 10 FAD + 10 H2O + 10 NAD+ + tricosanoyl-CoA => 10 acetyl-CoA + 10 FADH2 + 10 H+ + 10 NADH + propanoyl-CoA in the peroxisome. tricosanoyl-CoA oxidation, no gene assigned. PMID 16756494.

Glyoxylate and dicarboxylate metabolism
- 2 H2O2 => 2 H2O + O2 in the peroxisome. hydrogen-peroxide:hydrogen-peroxide oxidoreductase (EC 1.11.1.6), encoded by CAT or ABTB2. PMID 12054464, 1657986.

Vitamin B2 metabolism
- FAD + H2O => AMP + FMN + 2 H+ in the extracellular. FAD Diphosphatase (EC 3.6.1.-), encoded by NT5E. PMID 36309091.
- 4 Fe2+ + 4 H+ + O2 => 4 Fe3+ + 2 H2O in the cytosol. Ferroxidase (EC 1.16.3.1), encoded by HEPH. https://books.google.se/books/about/Advanced_Nutrition_and_Human_Metabolism.html?id=6CBrPX8oIX8C Sareen S. Gropper, Jack L. Smith, James L. Groff (2009) Advanced nutrition and human metabolism, Wadsworth cengage learning, 5th edition, page 472-476.

Triacylglycerol synthesis
- acylglycerone-phosphate + H+ + NADPH => NADP+ + lysophosphatidic acid in the peroxisome. Acyl-DHAP Reductase (EC 1.1.1.101), no gene assigned. PMID 23026158, 15376627.

Hippurate metabolism
- ATP + benzoate + CoA => AMP + PPi + benzoyl-CoA in the mitochondria. benzoyl-CoA Formation, no gene assigned. PMID 20849615, 23342949.
- glycine + benzoyl-CoA => CoA + H+ + hippurate in the mitochondria. Hippurate (Benzoylglycinate) Formation, no gene assigned. PMID 20849615, 23342949.

octane oxidation
- H2O + NAD+ + octanal => 2 H+ + NADH + octanoic acid in the cytosol. MAR20017 (EC 1.2.1.3, 1.2.1.48, 1.2.1.5), encoded by ALDH3B2 or ALDH3B2 or ALDH3B1 or ALDH3A2.
- H2O + NAD+ + octanal => 2 H+ + NADH + octanoic acid in the endoplasmic reticulum. MAR20061 (EC 1.2.1.3, 1.2.1.48, 1.2.1.5), encoded by ALDH3A2.

Toluene degradation
- H2O + NADP+ + benzaldehyde => benzoate + 2 H+ + NADPH in the cytosol. MAR20038 (EC 1.2.1.7), encoded by ALDH3B1.
- H2O + NAD+ + benzaldehyde => benzoate + 2 H+ + NADH in the cytosol. MAR20039 (EC 1.2.1.28), encoded by ALDH3B1.

Insect hormone biosynthesis
- 2-trans,6-trans-farnesal + H2O + NAD+ => 2 H+ + NADH + (2E,6E)-farnesoate in the endoplasmic reticulum. MAR20064 (EC 1.2.1.94), encoded by ALDH3A2.
- 2-trans,6-trans-farnesal + H2O + NAD+ => 2 H+ + NADH + (2E,6E)-farnesoate in the cytosol. MAR20065 (EC 1.2.1.94), encoded by ALDH3A2.

Fatty acid degradation
- 4-oxoretinol + NAD+ => H+ + NADH + all-trans-4-oxoretinal in the cytosol. MAR20068 (EC 1.1.1.-), encoded by ADH1B.